Biosynthesis of cofactors - Cytobacillus firmus (part 1 of 2)
KEGG pathway cfir01240
Organism: Cytobacillus firmus (Prokaryotes > Bacteria > Bacilli > Cytobacillus)
Projected from a reference pathway through KEGG orthologs, so not all of it need apply to this organism.
Class: Pathway map

[Riboflavin biosynthesis, plants and bacteria, GTP => riboflavin/FMN/FAD (module M00125, complete in this genome)]
Step 1: GTP => 2,5-Diamino-6-(5-phospho-D-ribosylamino)pyrimidin-4(3H)-one. GTP + 4 H2O <=> Formate + 2,5-Diamino-6-(5-phospho-D-ribosylamino)pyrimidin-4(3H)-one + 2 Orthophosphate (R00425, EC 3.5.4.25). Catalysed by 3,4-dihydroxy 2-butanone 4-phosphate synthase / GTP cyclohydrolase II: NAF01_16550.
Step 2: 2,5-Diamino-6-(5-phospho-D-ribosylamino)pyrimidin-4(3H)-one => 5-Amino-6-(5'-phosphoribosylamino)uracil. 2,5-Diamino-6-(5-phospho-D-ribosylamino)pyrimidin-4(3H)-one + H2O <=> 5-Amino-6-(5'-phosphoribosylamino)uracil + Ammonia (R03459, EC 3.5.4.26). Catalysed by diaminohydroxyphosphoribosylaminopyrimidine deaminase / 5-amino-6-(5-phosphoribosylamino)uracil reductase: ribD (NAF01_16560).
Step 3: 5-Amino-6-(5'-phosphoribosylamino)uracil => 5-Amino-6-(5'-phospho-D-ribitylamino)uracil. 5-Amino-6-(5'-phospho-D-ribitylamino)uracil + NADP+ <=> 5-Amino-6-(5'-phosphoribosylamino)uracil + NADPH + H+ (R03458, EC 1.1.1.193). Catalysed by diaminohydroxyphosphoribosylaminopyrimidine deaminase / 5-amino-6-(5-phosphoribosylamino)uracil reductase: ribD.
Step 4: 5-Amino-6-(5'-phospho-D-ribitylamino)uracil => 5-Amino-6-(1-D-ribitylamino)uracil. 5-Amino-6-(5'-phospho-D-ribitylamino)uracil + H2O <=> 5-Amino-6-(1-D-ribitylamino)uracil + Orthophosphate (R07280, EC 3.1.3.104). Catalysed by 5-amino-6-(5-phospho-D-ribitylamino)uracil phosphatase: NAF01_07050, NAF01_12070.
Step 5: New starting compound: D-Ribulose 5-phosphate => L-3,4-Dihydroxybutan-2-one 4-phosphate. D-Ribulose 5-phosphate <=> L-3,4-Dihydroxybutan-2-one 4-phosphate + Formate (R07281, EC 4.1.99.12). Catalysed by 3,4-dihydroxy 2-butanone 4-phosphate synthase / GTP cyclohydrolase II: NAF01_16550.
Step 6: 5-Amino-6-(1-D-ribitylamino)uracil + L-3,4-Dihydroxybutan-2-one 4-phosphate => 6,7-Dimethyl-8-(D-ribityl)lumazine. 5-Amino-6-(1-D-ribitylamino)uracil + L-3,4-Dihydroxybutan-2-one 4-phosphate <=> 6,7-Dimethyl-8-(D-ribityl)lumazine + 2 H2O + Orthophosphate (R04457, EC 2.5.1.78). Catalysed by 6,7-dimethyl-8-ribityllumazine synthase: ribE (NAF01_16545).
Step 7: 6,7-Dimethyl-8-(D-ribityl)lumazine => Riboflavin. 2 6,7-Dimethyl-8-(D-ribityl)lumazine <=> Riboflavin + 5-Amino-6-(1-D-ribitylamino)uracil (R00066, EC 2.5.1.9). Catalysed by riboflavin synthase: ribE (NAF01_16555).
Step 8: Riboflavin => FMN. ATP + Riboflavin <=> ADP + FMN (R00549, EC 2.7.1.26). Catalysed by riboflavin kinase / FMN adenylyltransferase: ribF (NAF01_09440).
Step 9: FMN => FAD. ATP + FMN <=> Diphosphate + FAD (R00161, EC 2.7.7.2). Catalysed by riboflavin kinase / FMN adenylyltransferase: ribF.

[Menaquinone biosynthesis, chorismate (+ polyprenyl-PP) => menaquinol (module M00116, complete in this genome)]
Step 1: Chorismate <=> Isochorismate (R01717, EC 5.4.4.2). Catalysed by menaquinone-specific isochorismate synthase: NAF01_20630.
Step 2: Isochorismate => 2-Succinyl-5-enolpyruvyl-6-hydroxy-3-cyclohexene-1-carboxylate. Isochorismate + 2-Oxoglutarate <=> 2-Succinyl-5-enolpyruvyl-6-hydroxy-3-cyclohexene-1-carboxylate + CO2 (R08165, EC 2.2.1.9). Catalysed by 2-succinyl-5-enolpyruvyl-6-hydroxy-3-cyclohexene-1-carboxylate synthase: menD (NAF01_20625).
Step 3: 2-Succinyl-5-enolpyruvyl-6-hydroxy-3-cyclohexene-1-carboxylate => (1R,6R)-6-Hydroxy-2-succinylcyclohexa-2,4-diene-1-carboxylate. 2-Succinyl-5-enolpyruvyl-6-hydroxy-3-cyclohexene-1-carboxylate <=> (1R,6R)-6-Hydroxy-2-succinylcyclohexa-2,4-diene-1-carboxylate + Pyruvate (R08166, EC 4.2.99.20). Catalysed by 2-succinyl-6-hydroxy-2,4-cyclohexadiene-1-carboxylate synthase: menH (NAF01_20620).
Step 4: (1R,6R)-6-Hydroxy-2-succinylcyclohexa-2,4-diene-1-carboxylate => 2-Succinylbenzoate. 2-Succinylbenzoate + H2O <=> (1R,6R)-6-Hydroxy-2-succinylcyclohexa-2,4-diene-1-carboxylate (R04031, EC 4.2.1.113). Catalysed by o-succinylbenzoate synthase: menC (NAF01_07505), menC (NAF01_13630), menC (NAF01_20605).
Step 5: 2-Succinylbenzoate => 2-Succinylbenzoyl-CoA. ATP + 2-Succinylbenzoate + CoA <=> AMP + Diphosphate + 2-Succinylbenzoyl-CoA (R04030, EC 6.2.1.26). Catalysed by o-succinylbenzoate---CoA ligase: NAF01_20610.
Step 6: 2-Succinylbenzoyl-CoA => 1,4-Dihydroxy-2-naphthoyl-CoA. 2-Succinylbenzoyl-CoA <=> 1,4-Dihydroxy-2-naphthoyl-CoA + H2O (R07263, EC 4.1.3.36). Catalysed by naphthoate synthase: menB (NAF01_20615).
Step 7: 1,4-Dihydroxy-2-naphthoyl-CoA => 1,4-Dihydroxy-2-naphthoate. 1,4-Dihydroxy-2-naphthoyl-CoA + H2O <=> 1,4-Dihydroxy-2-naphthoate + CoA (R07262, EC 3.1.2.28). Catalysed by 1,4-dihydroxy-2-naphthoyl-CoA hydrolase: NAF01_21230.
Step 8: 1,4-Dihydroxy-2-naphthoate + all-trans-Polyprenyl diphosphate => Demethylmenaquinol. all-trans-Polyprenyl diphosphate + 1,4-Dihydroxy-2-naphthoate <=> Demethylmenaquinol + Diphosphate + CO2 (R10757, EC 2.5.1.74). Catalysed by 1,4-dihydroxy-2-naphthoate polyprenyltransferase: NAF01_20635.
Step 9: Demethylmenaquinol => Menaquinol. Demethylmenaquinol + S-Adenosyl-L-methionine <=> Menaquinol + S-Adenosyl-L-homocysteine (R09736, EC 2.1.1.163). Catalysed by demethylmenaquinone methyltransferase / 2-methoxy-6-polyprenyl-1,4-benzoquinol methylase: menG (NAF01_17575).

[Heme biosynthesis, bacteria, glutamyl-tRNA => coproporphyrin III => heme (module M00926, complete in this genome)]
Step 1: L-Glutamyl-tRNA(Glu) => (S)-4-Amino-5-oxopentanoate. L-Glutamyl-tRNA(Glu) + NADPH + H+ <=> (S)-4-Amino-5-oxopentanoate + tRNA(Glu) + NADP+ (R04109, EC 1.2.1.70). Catalysed by glutamyl-tRNA reductase: hemA (NAF01_19550).
Step 2: (S)-4-Amino-5-oxopentanoate => 5-Aminolevulinate. 5-Aminolevulinate <=> (S)-4-Amino-5-oxopentanoate (R02272, EC 5.4.3.8). Catalysed by glutamate-1-semialdehyde 2,1-aminomutase: NAF01_05830, hemL (NAF01_19525).
Step 3: 5-Aminolevulinate => Porphobilinogen. 2 5-Aminolevulinate <=> Porphobilinogen + 2 H2O (R00036, EC 4.2.1.24). Catalysed by porphobilinogen synthase: hemB (NAF01_19530).
Step 4: Porphobilinogen => Hydroxymethylbilane. 4 Porphobilinogen + H2O <=> Hydroxymethylbilane + 4 Ammonia (R00084, EC 2.5.1.61). Catalysed by hydroxymethylbilane synthase: hemC (NAF01_19540).
Step 5: Hydroxymethylbilane => Uroporphyrinogen III. Hydroxymethylbilane <=> Uroporphyrinogen III + H2O (R03165, EC 4.2.1.75). Catalysed by uroporphyrinogen-III synthase: NAF01_10385, NAF01_19535.
Step 6: Uroporphyrinogen III => Coproporphyrinogen III. Uroporphyrinogen III <=> Coproporphyrinogen III + 4 CO2 (R03197, EC 4.1.1.37). Catalysed by uroporphyrinogen decarboxylase: hemE (NAF01_06740).
Step 7: Coproporphyrinogen III => Coproporphyrin III. Coproporphyrinogen III + 3 Oxygen <=> Coproporphyrin III + 3 Hydrogen peroxide (R04178, EC 1.3.3.15). Catalysed by protoporphyrinogen/coproporphyrinogen III oxidase: hemG (NAF01_05490), hemY (NAF01_06750).
Step 8: Coproporphyrin III => Fe-coproporphyrin III. Fe-coproporphyrin III + 2 H+ <=> Coproporphyrin III + Fe2+ (R11329, EC 4.99.1.9). Catalysed by protoporphyrin/coproporphyrin ferrochelatase: hemH (NAF01_06745).
Step 9: Fe-coproporphyrin III => Heme. Fe-coproporphyrin III + 2 Hydrogen peroxide <=> Heme + 2 CO2 + 4 H2O (R11522, EC 1.3.98.5). Catalysed by hydrogen peroxide-dependent heme synthase: NAF01_24135.

[Siroheme biosynthesis, glutamyl-tRNA => siroheme (module M00846, complete in this genome)]
Step 1: L-Glutamyl-tRNA(Glu) => (S)-4-Amino-5-oxopentanoate. Reaction R04109 (hemA), as in step 1 of module M00926.
Step 2: (S)-4-Amino-5-oxopentanoate => 5-Aminolevulinate. Reaction R02272 (NAF01_05830, hemL), as in step 2 of module M00926.
Step 3: 5-Aminolevulinate => Porphobilinogen. Reaction R00036 (hemB), as in step 3 of module M00926.
Step 4: Porphobilinogen => Hydroxymethylbilane. Reaction R00084 (hemC), as in step 4 of module M00926.
Step 5: Hydroxymethylbilane => Uroporphyrinogen III. Reaction R03165 (NAF01_10385, NAF01_19535), as in step 5 of module M00926.
Step 6: Uroporphyrinogen III => Precorrin 2. 2 S-Adenosyl-L-methionine + Uroporphyrinogen III <=> 2 S-Adenosyl-L-homocysteine + Precorrin 2 (R03194, EC 2.1.1.107). Catalysed by uroporphyrin-III C-methyltransferase: cobA (NAF01_12525), cobA (NAF01_13935).
Step 7: Precorrin 2 => Sirohydrochlorin. Precorrin 2 + NAD+ <=> Sirohydrochlorin + NADH + H+ (R03947, EC 1.3.1.76). Catalysed by precorrin-2 dehydrogenase: NAF01_12515, NAF01_13940.
Step 8: Sirohydrochlorin => Siroheme. Siroheme + 2 H+ <=> Fe2+ + Sirohydrochlorin (R02864, EC 4.99.1.4). Catalysed by sirohydrochlorin ferrochelatase: NAF01_12520.

[Tetrahydrofolate biosynthesis, GTP => THF (module M00126, complete in this genome)]
Step 1: GTP => Formamidopyrimidine nucleoside triphosphate. GTP + H2O <=> Formamidopyrimidine nucleoside triphosphate (R00428, EC 3.5.4.16). Catalysed by GTP cyclohydrolase IA: folE (NAF01_17590).
Step 2: Formamidopyrimidine nucleoside triphosphate => 2,5-Diaminopyrimidine nucleoside triphosphate. Formamidopyrimidine nucleoside triphosphate + H2O <=> 2,5-Diaminopyrimidine nucleoside triphosphate + Formate (R05046, EC 3.5.4.16). Catalysed by GTP cyclohydrolase IA: folE.
Step 3: 2,5-Diaminopyrimidine nucleoside triphosphate <=> 2,5-Diamino-6-(5'-triphosphoryl-3',4'-trihydroxy-2'-oxopentyl)-amino-4-oxopyrimidine (R05048, EC 3.5.4.16). Catalysed by GTP cyclohydrolase IA: folE.
Step 4: 2,5-Diamino-6-(5'-triphosphoryl-3',4'-trihydroxy-2'-oxopentyl)-amino-4-oxopyrimidine => 7,8-Dihydroneopterin 3'-triphosphate. 7,8-Dihydroneopterin 3'-triphosphate + H2O <=> 2,5-Diamino-6-(5'-triphosphoryl-3',4'-trihydroxy-2'-oxopentyl)-amino-4-oxopyrimidine (R04639, EC 3.5.4.16). Catalysed by GTP cyclohydrolase IA: folE.
Step 5: 7,8-Dihydroneopterin 3'-triphosphate => Dihydroneopterin phosphate. Reaction R04638. No gene is listed for this step.
Step 6: Dihydroneopterin phosphate => 7,8-Dihydroneopterin. Reaction R04621. No gene is listed for this step.
Alternative to steps 5-6: 7,8-Dihydroneopterin 3'-triphosphate => 7,8-Dihydroneopterin. 7,8-Dihydroneopterin 3'-triphosphate + 3 H2O <=> 7,8-Dihydroneopterin + 3 Orthophosphate (R04620, EC 3.1.3.1). Catalysed by alkaline phosphatase: NAF01_18345, NAF01_21810; alkaline phosphatase D: NAF01_02205.
Step 7: 7,8-Dihydroneopterin => 6-(Hydroxymethyl)-7,8-dihydropterin. 7,8-Dihydroneopterin <=> Glycolaldehyde + 6-(Hydroxymethyl)-7,8-dihydropterin (R03504, EC 4.1.2.25). Catalysed by 7,8-dihydroneopterin aldolase/epimerase/oxygenase: folB (NAF01_00455).
Step 8: 6-(Hydroxymethyl)-7,8-dihydropterin => 6-Hydroxymethyl-7,8-dihydropterin diphosphate. ATP + 6-(Hydroxymethyl)-7,8-dihydropterin <=> AMP + 6-Hydroxymethyl-7,8-dihydropterin diphosphate (R03503, EC 2.7.6.3). Catalysed by 2-amino-4-hydroxy-6-hydroxymethyldihydropteridine diphosphokinase: folK (NAF01_00460).
Step 9: From the product of step 7: 6-(Hydroxymethyl)-7,8-dihydropterin => Dihydropteroate. 6-(Hydroxymethyl)-7,8-dihydropterin + 4-Aminobenzoate <=> Dihydropteroate + H2O (R03066, EC 2.5.1.15). Catalysed by dihydropteroate synthase: folP (NAF01_00450).
Step 10: From the product of step 8: 6-Hydroxymethyl-7,8-dihydropterin diphosphate => Dihydropteroate. 6-Hydroxymethyl-7,8-dihydropterin diphosphate + 4-Aminobenzoate <=> Diphosphate + Dihydropteroate (R03067, EC 2.5.1.15). Catalysed by dihydropteroate synthase: folP.
Step 11: Dihydropteroate => Dihydrofolate. ATP + Dihydropteroate + L-Glutamate <=> ADP + Orthophosphate + Dihydrofolate (R02237, EC 6.3.2.12, 6.3.2.17). Catalysed by dihydrofolate synthase / folylpolyglutamate synthase: NAF01_19500.
Step 12: Dihydrofolate <=> Tetrahydrofolate. Tetrahydrofolate + NAD+ <=> Dihydrofolate + NADH + H+ (R00936, EC 1.5.1.3). Catalysed by dihydrofolate reductase: NAF01_16940. Alternatively: Tetrahydrofolate + NADP+ <=> Dihydrofolate + NADPH + H+ (R00939, EC 1.5.1.3). Catalysed by dihydrofolate reductase: NAF01_16940.

[NAD biosynthesis, aspartate => quinolinate => NAD (module M00115, complete in this genome)]
Step 1: L-Aspartate => Iminoaspartate. L-Aspartate + Oxygen <=> Iminoaspartate + Hydrogen peroxide (R00481, EC 1.4.3.16). Catalysed by L-aspartate oxidase: nadB (NAF01_19385). Alternatively: L-Aspartate + NAD+ <=> Iminoaspartate + NADH + H+ (R07410, EC 1.4.1.21). Catalysed by aspartate dehydrogenase: nadX (NAF01_10275), nadX (NAF01_13180). Alternatively: L-Aspartate + NADP+ <=> Iminoaspartate + NADPH + H+ (R07407, EC 1.4.1.21). Catalysed by aspartate dehydrogenase: nadX.
Step 2: Iminoaspartate => Quinolinate. Quinolinate + 2 H2O + Orthophosphate <=> Iminoaspartate + Glycerone phosphate (R04292, EC 2.5.1.72). Catalysed by quinolinate synthase: nadA (NAF01_19375).
Step 3: Quinolinate => Nicotinate D-ribonucleotide. Nicotinate D-ribonucleotide + Diphosphate + CO2 <=> Quinolinate + 5-Phospho-alpha-D-ribose 1-diphosphate (R03348, EC 2.4.2.19). Catalysed by nicotinate-nucleotide pyrophosphorylase (carboxylating): nadC (NAF01_19380).
Step 4: Nicotinate D-ribonucleotide => Deamino-NAD+. ATP + Nicotinate D-ribonucleotide <=> Diphosphate + Deamino-NAD+ (R03005, EC 2.7.7.18). Catalysed by nicotinate-nucleotide adenylyltransferase: NAF01_18975.
Step 5: Deamino-NAD+ => NAD+. ATP + Deamino-NAD+ + Ammonia <=> AMP + Diphosphate + NAD+ (R00189, EC 6.3.1.5). Catalysed by NAD+ synthase: nadE (NAF01_11665).

[Pyrimidine ribonucleotide biosynthesis, UMP => UDP/UTP,CDP/CTP (module M00052, complete in this genome)]
Step 1: UMP <=> UDP. ATP + UMP <=> ADP + UDP (R00158, EC 2.7.4.22). Catalysed by uridylate kinase: pyrH (NAF01_09365).
Step 2: UDP <=> UTP. ATP + UDP <=> ADP + UTP (R00156, EC 2.7.4.6). Catalysed by nucleoside-diphosphate kinase: ndk (NAF01_17565).
Step 3: UTP => CTP. ATP + UTP + Ammonia <=> ADP + Orthophosphate + CTP (R00571, EC 6.3.4.2). Catalysed by CTP synthase: NAF01_23985. Alternatively: ATP + UTP + L-Glutamine + H2O <=> ADP + Orthophosphate + CTP + L-Glutamate (R00573, EC 6.3.4.2). Catalysed by CTP synthase: NAF01_23985.
Step 4: CTP <=> CDP. ATP + CDP <=> ADP + CTP (R00570, EC 2.7.4.6). Catalysed by nucleoside-diphosphate kinase: ndk.

[Pantothenate biosynthesis, valine/L-aspartate => pantothenate (module M00119, complete in this genome)]
Step 1: L-Valine <=> 3-Methyl-2-oxobutanoic acid. L-Valine + 2-Oxoglutarate <=> 3-Methyl-2-oxobutanoic acid + L-Glutamate (R01214, EC 2.6.1.42). Catalysed by branched-chain amino acid aminotransferase: NAF01_11290.
Step 2: 3-Methyl-2-oxobutanoic acid => 2-Dehydropantoate. 5,10-Methylenetetrahydrofolate + 3-Methyl-2-oxobutanoic acid + H2O <=> Tetrahydrofolate + 2-Dehydropantoate (R01226, EC 2.1.2.11). Catalysed by 3-methyl-2-oxobutanoate hydroxymethyltransferase: panB (NAF01_17435).
Step 3: 2-Dehydropantoate => (R)-Pantoate. (R)-Pantoate + NADP+ <=> 2-Dehydropantoate + NADPH + H+ (R02472, EC 1.1.1.169). Catalysed by 2-dehydropantoate 2-reductase: NAF01_04720, NAF01_08645.
Step 4: New starting compound: L-Aspartate => beta-Alanine. L-Aspartate <=> beta-Alanine + CO2 (R00489, EC 4.1.1.11). Catalysed by aspartate 1-decarboxylase: panD (NAF01_17425).
Step 5: (R)-Pantoate + beta-Alanine => Pantothenate. ATP + (R)-Pantoate + beta-Alanine <=> AMP + Diphosphate + Pantothenate (R02473, EC 6.3.2.1). Catalysed by pantoate--beta-alanine ligase: panC (NAF01_17430).

[Coenzyme A biosynthesis, pantothenate => CoA (module M00120, complete in this genome)]
Step 1: Pantothenate => D-4'-Phosphopantothenate. ATP + Pantothenate <=> ADP + D-4'-Phosphopantothenate (R03018, EC 2.7.1.33). Catalysed by type III pantothenate kinase: NAF01_00415; type II pantothenate kinase: coaW (NAF01_10565).
Step 2: D-4'-Phosphopantothenate => (R)-4'-Phosphopantothenoyl-L-cysteine. CTP + D-4'-Phosphopantothenate + L-Cysteine <=> CMP + Diphosphate + (R)-4'-Phosphopantothenoyl-L-cysteine (R04231, EC 6.3.2.5). Catalysed by phosphopantothenoylcysteine decarboxylase / phosphopantothenate---cysteine ligase: coaBC (NAF01_08910).
Step 3: (R)-4'-Phosphopantothenoyl-L-cysteine => Pantetheine 4'-phosphate. (R)-4'-Phosphopantothenoyl-L-cysteine <=> Pantetheine 4'-phosphate + CO2 (R03269, EC 4.1.1.36). Catalysed by phosphopantothenoylcysteine decarboxylase / phosphopantothenate---cysteine ligase: coaBC.
Step 4: Pantetheine 4'-phosphate => Dephospho-CoA. ATP + Pantetheine 4'-phosphate <=> Diphosphate + Dephospho-CoA (R03035, EC 2.7.7.3). Catalysed by pantetheine-phosphate adenylyltransferase: coaD (NAF01_08580).
Step 5: Dephospho-CoA => CoA. ATP + Dephospho-CoA <=> ADP + CoA (R00130, EC 2.7.1.24). Catalysed by dephospho-CoA kinase: coaE (NAF01_19880).

[Molybdenum cofactor biosynthesis, GTP => molybdenum cofactor (module M00880, complete in this genome)]
Step 1: GTP => (8S)-3',8-Cyclo-7,8-dihydroguanosine 5'-triphosphate. GTP + S-Adenosyl-L-methionine + Reduced acceptor <=> (8S)-3',8-Cyclo-7,8-dihydroguanosine 5'-triphosphate + 5'-Deoxyadenosine + L-Methionine + Acceptor (R09394, EC 4.1.99.22). Catalysed by GTP 3',8-cyclase: moaA (NAF01_07075).
Step 2: (8S)-3',8-Cyclo-7,8-dihydroguanosine 5'-triphosphate => Precursor Z. (8S)-3',8-Cyclo-7,8-dihydroguanosine 5'-triphosphate + H2O <=> Precursor Z + Diphosphate (R11372, EC 4.6.1.17). Catalysed by cyclic pyranopterin monophosphate synthase: moaC (NAF01_01540).
Step 3: Precursor Z => Molybdopterin. Precursor Z + 2 Thiocarboxy-[sulfur-carrier protein] <=> Molybdopterin + 2 Sulfur-carrier protein (R09395, EC 2.8.1.12). Catalysed by molybdopterin synthase catalytic subunit: NAF01_24185.
Step 4: Molybdopterin => Adenylated molybdopterin. ATP + Molybdopterin <=> Diphosphate + Adenylated molybdopterin (R09726, EC 2.7.7.75). Catalysed by molybdopterin adenylyltransferase: NAF01_20065.
Step 5: Adenylated molybdopterin => Molybdoenzyme molybdenum cofactor. Adenylated molybdopterin + Molybdate <=> Molybdoenzyme molybdenum cofactor + AMP + H2O (R09735, EC 2.10.1.1). Catalysed by molybdopterin molybdotransferase: NAF01_07085.

[Adenine ribonucleotide biosynthesis, IMP => ADP,ATP (module M00049, complete in this genome)]
Step 1: IMP => N6-(1,2-Dicarboxyethyl)-AMP. GTP + IMP + L-Aspartate <=> GDP + Orthophosphate + N6-(1,2-Dicarboxyethyl)-AMP (R01135, EC 6.3.4.4). Catalysed by adenylosuccinate synthase: NAF01_24785.
Step 2: N6-(1,2-Dicarboxyethyl)-AMP => AMP. N6-(1,2-Dicarboxyethyl)-AMP <=> Fumarate + AMP (R01083, EC 4.3.2.2). Catalysed by adenylosuccinate lyase: purB (NAF01_01795).
Step 3: AMP => ADP. ATP + AMP <=> 2 ADP (R00127, EC 2.7.4.3). Catalysed by adenylate kinase: NAF01_00805.
Step 4: ADP => ATP. ATP + NDP <=> ADP + Nucleoside triphosphate (R00331, EC 2.7.4.6). Catalysed by nucleoside-diphosphate kinase: ndk.

[C1-unit interconversion, prokaryotes (module M00140, complete in this genome)]
Step 1: Tetrahydrofolate => 5,10-Methylenetetrahydrofolate. 5,10-Methylenetetrahydrofolate + Glycine + H2O <=> Tetrahydrofolate + L-Serine (R00945, EC 2.1.2.1). Catalysed by glycine hydroxymethyltransferase: NAF01_23860.
Step 2: 5,10-Methylenetetrahydrofolate <=> 5,10-Methenyltetrahydrofolate. 5,10-Methylenetetrahydrofolate + NADP+ <=> 5,10-Methenyltetrahydrofolate + NADPH (R01220, EC 1.5.1.5). Catalysed by methylenetetrahydrofolate dehydrogenase (NADP+) / methenyltetrahydrofolate cyclohydrolase: NAF01_16480, folD (NAF01_18280).
Step 3: 5,10-Methenyltetrahydrofolate <=> 10-Formyltetrahydrofolate. 5,10-Methenyltetrahydrofolate + H2O <=> 10-Formyltetrahydrofolate + H+ (R01655, EC 3.5.4.9). Catalysed by methylenetetrahydrofolate dehydrogenase (NADP+) / methenyltetrahydrofolate cyclohydrolase: NAF01_16480, folD.
Step 4: 10-Formyltetrahydrofolate => Tetrahydrofolate. Tetrahydrofolate + Formate + ATP <=> ADP + Orthophosphate + 10-Formyltetrahydrofolate (R00943, EC 6.3.4.3). Catalysed by formate--tetrahydrofolate ligase: NAF01_17065.

[Lipoic acid biosynthesis, animals and bacteria, octanoyl-ACP => dihydrolipoyl-H => dihydrolipoyl-E2 (module M00883, complete in this genome)]
Step 1: Octanoyl-[acp] => [Glycine cleavage system H]-N6-octanoyl-L-lysine. Octanoyl-[acp] + Glycine cleavage system H <=> [Glycine cleavage system H]-N6-octanoyl-L-lysine + Acyl-carrier protein (R12428, EC 2.3.1.181). Catalysed by lipoyl(octanoyl) transferase: NAF01_18400.
Step 2: [Glycine cleavage system H]-N6-octanoyl-L-lysine => Dihydrolipoylprotein. [Glycine cleavage system H]-N6-octanoyl-L-lysine + [Fe-S] cluster scaffold protein carrying a [4Fe-4S]2+ cluster + 2 S-Adenosyl-L-methionine + 2 Reduced [2Fe-2S] ferredoxin + 8 H+ <=> Dihydrolipoylprotein + [Fe-S] cluster scaffold protein + 2 Hydrogen sulfide + 4 Fe2+ + 2 L-Methionine + 2 5'-Deoxyadenosine + 2 Oxidized [2Fe-2S] ferredoxin (R12424, EC 2.8.1.8). Catalysed by lipoyl synthase: lipA (NAF01_21460).
Step 3: Dihydrolipoylprotein => Enzyme N6-(dihydrolipoyl)lysine. Dihydrolipoylprotein + Lipoyl-carrier protein E2 <=> Glycine cleavage system H + Enzyme N6-(dihydrolipoyl)lysine (R12432, EC 2.3.1.204). Catalysed by lipoyl-[GcvH]:protein N-lipoyltransferase: NAF01_24125.

[Cobalamin biosynthesis, anaerobic, uroporphyrinogen III => sirohydrochlorin => cobyrinate a,c-diamide (module M00924, partly present)]
Step 1: Uroporphyrinogen III => Precorrin 2. Reaction R03194 (cobA), as in step 6 of module M00846.
Step 2: Precorrin 2 => Sirohydrochlorin. Reaction R03947 (NAF01_12515, NAF01_13940), as in step 7 of module M00846.
Step 3: Sirohydrochlorin => Cobalt-sirohydrochlorin. Sirohydrochlorin + Cobalt ion <=> Cobalt-sirohydrochlorin + 2 H+ (R05807, EC 4.99.1.3). Catalysed by sirohydrochlorin cobaltochelatase: NAF01_13900.
Step 4: Cobalt-sirohydrochlorin => Cobalt-factor III. Cobalt-sirohydrochlorin + S-Adenosyl-L-methionine <=> Cobalt-factor III + S-Adenosyl-L-homocysteine (R05808, EC 2.1.1.151). Catalysed by precorrin-2/cobalt-factor-2 C20-methyltransferase: cobI (NAF01_13960).
Step 5: Cobalt-factor III => Cobalt-precorrin 4. S-Adenosyl-L-methionine + Cobalt-factor III + Reduced acceptor <=> S-Adenosyl-L-homocysteine + Cobalt-precorrin 4 + Acceptor (R11580, EC 2.1.1.272). Catalysed by cobalt-factor III methyltransferase: cobJ (NAF01_13985).
Step 6: Cobalt-precorrin 4 => Cobalt-precorrin 5A. Cobalt-precorrin 4 + S-Adenosyl-L-methionine <=> Cobalt-precorrin 5A + S-Adenosyl-L-homocysteine (R05810, EC 2.1.1.271). Catalysed by precorrin-4/cobalt-precorrin-4 C11-methyltransferase: cobM (NAF01_13955).
Step 7: Cobalt-precorrin 5A => Cobalt-precorrin 5B. Cobalt-precorrin 5A + H2O <=> Cobalt-precorrin 5B + Acetaldehyde (R07772, EC 3.7.1.12). Catalysed by cobalt-precorrin 5A hydrolase: NAF01_13950.
Step 8: Cobalt-precorrin 5B => Cobalt-precorrin 6. Cobalt-precorrin 5B + S-Adenosyl-L-methionine <=> Cobalt-precorrin 6 + S-Adenosyl-L-homocysteine (R07773, EC 2.1.1.195). Catalysed by cobalt-precorrin-5B (C1)-methyltransferase: NAF01_13970.
Step 9: Cobalt-precorrin 6 => Cobalt-dihydro-precorrin 6. Cobalt-precorrin 6 + NADH + H+ <=> Cobalt-dihydro-precorrin 6 + NAD+ (R05812, EC 1.3.1.106). Catalysed by precorrin-6A/cobalt-precorrin-6A reductase: cobK (NAF01_13980).
Step 10: Cobalt-dihydro-precorrin 6 => Cobalt-precorrin 7. Cobalt-dihydro-precorrin 6 + S-Adenosyl-L-methionine <=> Cobalt-precorrin 7 + S-Adenosyl-L-homocysteine + CO2 (R07774, EC 2.1.1.196). Catalysed by precorrin-6B C5,15-methyltransferase / cobalt-precorrin-6B C5,C15-methyltransferase: cbiE (NAF01_13965).
Step 11: Cobalt-precorrin 7 => Cobalt-precorrin 8. Cobalt-precorrin 7 + S-Adenosyl-L-methionine <=> Cobalt-precorrin 8 + S-Adenosyl-L-homocysteine (R07775, EC 2.1.1.289). Catalysed by precorrin-6B C5,15-methyltransferase / cobalt-precorrin-6B C5,C15-methyltransferase: cbiE.
Step 12: Cobalt-precorrin 8 <=> Cobyrinate (R05814, EC 5.4.99.60). Catalysed by precorrin-8X/cobalt-precorrin-8 methylmutase: NAF01_13975.
Step 13: Cobyrinate => Cob(II)yrinate a,c diamide. Cobyrinate + 2 L-Glutamine + 2 ATP + 2 H2O <=> Cob(II)yrinate a,c diamide + 2 L-Glutamate + 2 ADP + 2 Orthophosphate (R05815, EC 6.3.5.11). Catalysed by cobyrinic acid a,c-diamide synthase: NAF01_13945.

[Heme biosynthesis, plants and bacteria, glutamate => heme (module M00121, partly present)]
Step 1: L-Glutamate => L-Glutamyl-tRNA(Glu). tRNA(Glu) + L-Glutamate + ATP <=> L-Glutamyl-tRNA(Glu) + Diphosphate + AMP (R05578, EC 6.1.1.24). Catalysed by nondiscriminating glutamyl-tRNA synthetase: gltX (NAF01_00585).
Step 2: L-Glutamyl-tRNA(Glu) => (S)-4-Amino-5-oxopentanoate. Reaction R04109 (hemA), as in step 1 of module M00926.
Step 3: (S)-4-Amino-5-oxopentanoate => 5-Aminolevulinate. Reaction R02272 (NAF01_05830, hemL), as in step 2 of module M00926.
Step 4: 5-Aminolevulinate => Porphobilinogen. Reaction R00036 (hemB), as in step 3 of module M00926.
Step 5: Porphobilinogen => Hydroxymethylbilane. Reaction R00084 (hemC), as in step 4 of module M00926.
Step 6: Hydroxymethylbilane => Uroporphyrinogen III. Reaction R03165 (NAF01_10385, NAF01_19535), as in step 5 of module M00926.
Step 7: Uroporphyrinogen III => Coproporphyrinogen III. Reaction R03197 (hemE), as in step 6 of module M00926.
Step 8: Coproporphyrinogen III => Protoporphyrinogen IX. Coproporphyrinogen III + 2 S-Adenosyl-L-methionine <=> Protoporphyrinogen IX + 2 CO2 + 2 L-Methionine + 2 5'-Deoxyadenosine (R06895, EC 1.3.98.3). Catalysed by oxygen-independent coproporphyrinogen III oxidase: NAF01_06560, hemW (NAF01_18900).
Step 9: Protoporphyrinogen IX => Protoporphyrin. Protoporphyrinogen IX + 3 Oxygen <=> Protoporphyrin + 3 Hydrogen peroxide (R03222, EC 1.3.3.4). Catalysed by protoporphyrinogen/coproporphyrinogen III oxidase: hemG, hemY.
